M3a (carothersresearch/ECFERS): genome-scale metabolic model of an organism or community that the file does not name
File M3a.sbml in the GitHub repository carothersresearch/ECFERS.

The model has 104 reactions, 118 metabolites and 0 genes. Metabolites by compartment: default_compartment 118.

Subsystems (reactions, genes):
- Reactions with no subsystem: 67, 0
- Exchange and demand reactions: 37, 0